One subsystem of 571.376 (emmamglass/ProbioticsAndWomensHealth), a genome-scale metabolic model of Klebsiella oxytoca: 15 reactions and 35 genes.
The model file names no subsystems; reactions are grouped by the subsystem or pathway that their identifiers have in BiGG, VMH, KEGG or MetaCyc, so a group may be only a fragment of its pathway.
Identifiers like ccai:NAS2_0477 are KEGG genes, often of other species, which seem to stand in for this genome's matching genes.

1. (2S)-Lactyl-2-Diphospho-5'-Guanosine:7,8-Didemethyl-8-Hydroxy-5-Deazariboflavin Lactylphosphotransferase, EC 2.7.8.28
   7,8-didemethyl-8-hydroxy-5-deazariboflavin + lactyl-(2)-diphospho-(5')-guanosine -> 10-[(2S,3S,4R)-5-{[(1S)-1-carboxylatoethyl phosphonato]oxy}-2,3,4-trihydroxypentyl]-8-hydroxy- 2,4-dioxo-2H,3H,4H,10H-pyrimido[4,5-b]quinolin-3-ide + GMP + H+  (cytosol)
   Genes: ccai:NAS2_0477

2. L-glutamate:coenzyme F420-0 ligase (GDP-forming), EC 6.3.2.31
   L-Glutamate + GTP + 10-[(2S,3S,4R)-5-{[(1S)-1-carboxylatoethyl phosphonato]oxy}-2,3,4-trihydroxypentyl]-8-hydroxy- 2,4-dioxo-2H,3H,4H,10H-pyrimido[4,5-b]quinolin-3-ide -> Coenzyme F420-1 + Phosphate + GDP + H+  (cytosol)
   Genes: ttr:Tter_1856

3. L-glutamate:coenzyme F420-1 ligase (GDP-forming), EC 6.3.2.34
   Coenzyme F420-1 + L-Glutamate + GTP -> Phosphate + GDP + H+ + Coenzyme F420  (cytosol)
   Genes: ttr:Tter_1856

4. Hydrogen:Coenzyme F420 Oxidoreductase, EC 1.12.98.1
   Coenzyme F420 + H+ + H2 <-> Reduced coenzyme F420  (cytosol)
   Genes: dfo:Dform_00936 or psz:PSTAB_2411

5. L-glutamate:coenzyme gamma-F420-2 (ADP-forming), EC 6.3.2.32
   ATP + L-Glutamate + Coenzyme F420 -> 5-O-({[(2S)-1-{[(1S)-1-carboxylato-4-{[(1S)-1-carboxylato-4-{[(1S)-1,3-dicarboxylatopropyl]amino}-4-oxobutyl]amino}-4-oxobutyl]amino}-1-oxopropan-2-yl]oxy}phosphinato)-1-deoxy-1-(8-hydroxy-2,4-dioxo-2H-pyrimido[4,5-b]quinolin-3-id-10(4H)-yl)-D-ribitol + ADP + Phosphate + H+  (cytosol)
   Genes: cman:A9D14_02485

6. carbon-monoxide,water:ferredoxin oxidoreductase, EC 1.2.7.4
   CO2 + 3 H+ + Reducedferredoxin <-> CO + H2O + Oxidizedferredoxin  (cytosol)
   Genes: dde:Dde_0476 or dhy:DESAM_22496 or shal:SHALO_1293

7. D-Arabino-Hex-3-Ulose-6-Phosphate Isomerase, EC 5.3.1.27
   D-arabino-6-Phospho-hex-3-ulose <-> D-fructose-6-phosphate  (cytosol)
   Genes: eec:EcWSU1_A067 or iag:Igag_1421 or seh:SeHA_C3252

8. Phosphofructokinase, EC 2.7.1.11
   ATP + D-fructose-6-phosphate <-> ADP + H+ + D-fructose-1,6-bisphosphate  (cytosol)
   Genes: kox:KOX_06965 or kox:KOX_22945 or kox:KOX_07260 or kll:BJF97_25675

9. Fructose-Bisphosphate Aldolase, Putative, EC 4.1.2.13
   Glycerone-phosphate + Glyceraldehyde3-phosphate <-> D-fructose-1,6-bisphosphate  (cytosol)
   Genes: kqu:AVR78_00640 or dov:DSCO28_33870 or cfar:CI104_06185 or hor:Hore_18020 or koe:A225_3054 or kox:KOX_06980 or kll:BJF97_19685 or cfar:CI104_09865

10. Fructose-1,6-Bisphosphatase, Putative / D-Fructose-1,6-Bisphosphate 1-Phosphohydrolase, Putative / Fbpase, Putative, EC 3.1.3.11
   H2O + D-fructose-1,6-bisphosphate <-> Phosphate + D-fructose-6-phosphate  (cytosol)
   Genes: kox:KOX_09115 or kox:KOX_06025

11. 5,10-methylenetetrahydromethanopterin:glycine hydroxymethyltransferase, EC 2.1.2.-, 2.1.2.1
   H4MPT + L-Serine <-> 5,10-Methylenetetrahydromethanopterin + H2O + Glycine  (cytosol)
   Genes: aji:C0Z10_10315 or kva:Kvar_1187

12. RXN-2962, EC 1.-.-.-, 1.1.1.284
   S-(Hydroxymethyl)glutathione + NAD <-> S-Formylglutathione + NADH + H+  (cytosol)
   Genes: kox:KOX_19595

13. S-FORMYLGLUTATHIONE-HYDROLASE-RXN, EC 3.1.2.12
   H2O + S-Formylglutathione <-> GSH + Formate + H+  (cytosol)
   Genes: kom:HR38_23890

14. Formate dehydrogenase (NADP+), EC 1.17.1.10, 1.2.1.43
   NADP + Formate -> NADPH + CO2  (cytosol)
   Genes: gem:GM21_0673 or dbr:Deba_1743 or toc:Toce_0785 or dgi:Desgi_2136 or chy:CHY_0733

15. rxn07849, EC 1.2.99.5
   Formylmethanofuran + H2O <-> Methanofuran + Formate  (cytosol)
   Genes: afu:AF_0433

Subsystem: Methane metabolism